AGORA2 Staphylococcus aureus subsp aureus 21236: Pyrimidine catabolism
Organism: Staphylococcus aureus subsp aureus 21236
10 reactions and 4 genes.

- dCMP + H2O + H+ <=> dUMP + Ammonium in the cytosol. DCMP Deaminase (EC 3.5.4.12), encoded by SA21236_RS15515.
- dUMP + H2O => Deoxyuridine + phosphate in the cytosol. 5-Nucleotidase (dUMP) (EC 3.1.3.5, 3.1.3.89), encoded by SA21236_RS08840.
- H2O + UMP => phosphate + Uridine in the cytosol. 5-Nucleotidase (UMP) (EC 3.1.3.5), encoded by SA21236_RS08840.
- phosphate + Uridine <=> alpha-D-Ribose 1-phosphate + uracil in the cytosol. Pyrimidine-Nucleoside Phosphorylase (Uracil) (EC 2.4.2.2, 2.4.2.3), encoded by SA21236_RS10120.
- cytosine + alpha-D-Ribose 1-phosphate <=> Cytidine + phosphate in the cytosol. pyrimidine nucleoside phosphorylase cytosine (EC 2.4.2.2), encoded by SA21236_RS10120.
- Cytidine + H2O + H+ => Ammonium + Uridine in the cytosol. Cytidine Deaminase (EC 3.5.4.5), encoded by SA21236_RS15890.
- dCMP + H2O => Deoxycytidine + phosphate in the cytosol. 5-Nucleotidase (dCMP) (EC 3.1.3.5, 3.1.3.89), encoded by SA21236_RS08840.
- Deoxycytidine + H2O + H+ => Deoxyuridine + Ammonium in the cytosol. Deoxycytidine Deaminase (EC 3.5.4.5), encoded by SA21236_RS15890.
- CMP + H2O => Cytidine + phosphate in the cytosol. 5-Nucleotidase (CMP) (EC 3.1.3.5, 3.1.3.91), encoded by SA21236_RS08840.
- dTMP + H2O => phosphate + Thymidine in the cytosol. 5-Nucleotidase (dTMP) (EC 3.1.3.35, 3.1.3.5, 3.1.3.89), encoded by SA21236_RS08840.

Genes: SA21236_RS15890, SA21236_RS15515, SA21236_RS08840, SA21236_RS10120